beta-Alanine metabolism in an organism that the file does not name
Subsystem of halo_keggmodel_20 (Halo-GEM), a genome-scale metabolic model of an organism that the file does not name. It holds 15 reactions and 34 genes.

reaction | equation | compartment | EC | gene rule | PMID
L-aspartate 1-carboxy-lyase (beta-alanine-forming) | L-Aspartate ⇌ CO2 + beta-Alanine | system | 4.1.1.11, 4.1.1.15 | g2300 or g1819 | -
3-ureidopropanoate amidohydrolase | H2O + 3-Ureidopropionate ⇌ CO2 + Ammonia + beta-Alanine | system | 3.5.1.6 | g1434 or g1458 or g1479 | -
L-Alanine:3-oxopropanoate aminotransferase | L-Alanine + 3-Oxopropanoate ⇌ Pyruvate + beta-Alanine | system | 2.6.1.18 | g2840 or g2210 or g1456 | -
beta-alanine:2-oxoglutarate aminotransferase | 2-Oxoglutarate + beta-Alanine ⇌ L-Glutamate + 3-Oxopropanoate | system | 2.6.1.19, 2.6.1.55 | g1461 or g2668 or g0505 or g2840 or g2210 or g1605 | -
3-Oxopropanoate:NAD+ oxidoreductase (decarboxylating, CoA-acetylating) | NAD+ + CoA + 3-Oxopropanoate ⇌ NADH + CO2 + Acetyl-CoA + H+ | system | 1.2.1.18, 1.2.1.27 | g1455 or g1505 or g0884 or g0820 | -
3-Oxopropanoate:NADP+ oxidoreductase (decarboxylating, CoA-acetylating) | NADP+ + CoA + 3-Oxopropanoate ⇌ NADPH + CO2 + Acetyl-CoA + H+ | system | 1.2.1.18 | g1455 or g1505 or g0884 or g0820 | -
(R)-Pantoate:beta-alanine ligase (AMP-forming) | ATP + beta-Alanine + (R)-Pantoate ⇌ Diphosphate + AMP + Pantothenate | system | 6.3.2.1 | g0037 or g2301 | -
3-aminopropanal:NAD+ oxidoreductase | H2O + NAD+ + 3-Aminopropanal → NADH + H+ + beta-Alanine | system | 1.2.1.3, 1.2.1.5, 1.2.1.19 | g1006 | -
propanoyl-CoA:electron-transfer flavoprotein 2,3-oxidoreductase | FAD + Propanoyl-CoA ⇌ Propenoyl-CoA + FADH2 | system | 1.3.8.7 | g0245 or g3297 | -
3-Hydroxypropionyl-CoA hydro-lyase | 3-Hydroxypropionyl-CoA ⇌ H2O + Propenoyl-CoA | system | 4.2.1.17, 4.2.1.116 | g3307 or g2965 or g1729 or g1628 or g2509 or g0244 or g1178 | -
5,6-dihydrouracil:NAD+ oxidoreductase | NAD+ + 5,6-Dihydrouracil ⇌ NADH + H+ + Uracil | system | 1.3.1.1 | g1437 or g1436 | -
5,6-Dihydrouracil amidohydrolase | H2O + 5,6-Dihydrouracil ⇌ 3-Ureidopropionate | system | 3.5.2.2 | g1435 | -
4-aminobutanal:NAD+ 1-oxidoreductase; | H2O + NAD+ + 4-Aminobutyraldehyde ⇌ NADH + H+ + 4-Aminobutanoate | system | 1.2.1.3, 1.2.1.19, 1.2.1.- | g1480 or g1468 or g1006 | -
S-adenosylmethioninamine:spermidine 3-aminopropyltransferase | Spermidine + S-Adenosylmethioninamine ⇌ 5'-Methylthioadenosine + Spermine | system | 2.5.1.16, 2.5.1.22 | g1742 | -
rxn02261 | CoA + 3-Hydroxypropanoate ⇌ H2O + 3-Hydroxypropionyl-CoA | system | 3.1.2.4 | g0244 | -

Genes: g2300, g1819, g1455, g1505, g0884, g0820, g1006, g1434, g1458, g1479, g2840, g2210, g1456, g1461, g2668, g0505, g1605, g0245, g3297, g1437, g1436, g1435, g0037, g2301, g1480, g1468, g1742, g3307, g2965, g1729, g1628, g2509, g0244, g1178